Bacterial digestion in an organism or community that the file does not name
Subsystem of Tissue (WalhoutLab/eFPA), a genome-scale metabolic model of an organism or community that the file does not name. It holds 31 reactions and 17 genes.

- 2 H2O + Thiamine diphosphate -> H+ + 2 Phosphate + Thiamin in the extracellular space. DGR0029_E, encoded by NA.
- 0.0483143 Pseudo-metabolite that represents a constraint + 0.0483143 Pseudo-metabolite that represents a constraint + 0.0483143 Pseudo-metabolite that represents a constraint + 0.0483143 Pseudo-metabolite that represents a constraint + 0.0483143 Pseudo-metabolite that represents a constraint + 0.0483143 Pseudo-metabolite that represents a constraint + 0.0483143 Pseudo-metabolite that represents a constraint + 0.0483143 Pseudo-metabolite that represents a constraint + 0.0483143 Pseudo-metabolite that represents a constraint + 0.0483143 Pseudo-metabolite that represents a constraint + 0.0483143 Pseudo-metabolite that represents a constraint + 0.0483143 Pseudo-metabolite that represents a constraint + 0.0483143 Pseudo-metabolite that represents a constraint + 0.0483143 Pseudo-metabolite that represents a constraint + 0.0483143 Pseudo-metabolite that represents a constraint + 0.0483143 Pseudo-metabolite that represents a constraint + 0.0483143 Pseudo-metabolite that represents a constraint + 0.0483143 Pseudo-metabolite that represents a constraint + 0.0483143 Pseudo-metabolite that represents a constraint + 0.0483143 Pseudo-metabolite that represents a constraint + 0.0483143 Pseudo-metabolite that represents a constraint + 0.0483143 Pseudo-metabolite that represents a constraint + 0.0483143 Pseudo-metabolite that represents a constraint + 0.0483143 Pseudo-metabolite that represents a constraint + 0.0483143 Pseudo-metabolite that represents a constraint + 0.0483143 Pseudo-metabolite that represents a constraint + 0.0483143 Pseudo-metabolite that represents a constraint + 0.0483143 Pseudo-metabolite that represents a constraint + 0.0483143 Pseudo-metabolite that represents a constraint + 0.0483143 Pseudo-metabolite that represents a constraint + 0.0483143 Pseudo-metabolite that represents a constraint + 0.0483143 Pseudo-metabolite that represents a constraint + 0.0483143 Pseudo-metabolite that represents a constraint + 0.0483143 Pseudo-metabolite that represents a constraint + 0.0483143 Pseudo-metabolite that represents a constraint + 0.0483143 Pseudo-metabolite that represents a constraint + 0.0483143 Pseudo-metabolite that represents a constraint + 0.0483143 Pseudo-metabolite that represents a constraint + 0.0483143 Pseudo-metabolite that represents a constraint + 0.0483143 Pseudo-metabolite that represents a constraint + 0.0483143 Pseudo-metabolite that represents a constraint + 0.0483143 Pseudo-metabolite that represents a constraint + 0.0483143 Pseudo-metabolite that represents a constraint + 0.0483143 Pseudo-metabolite that represents a constraint + 0.0483143 Pseudo-metabolite that represents a constraint + 0.0483143 Pseudo-metabolite that represents a constraint + 0.0483143 Pseudo-metabolite that represents a constraint + 0.0483143 Pseudo-metabolite that represents a constraint + 0.0483143 Pseudo-metabolite that represents a constraint + 0.0483143 Pseudo-metabolite that represents a constraint + 0.0483143 Pseudo-metabolite that represents a constraint + 0.0483143 Pseudo-metabolite that represents a constraint + 0.0483143 Pseudo-metabolite that represents a constraint + 0.0483143 Pseudo-metabolite that represents a constraint + 0.0483143 Pseudo-metabolite that represents a constraint + 0.0483143 Pseudo-metabolite that represents a constraint + 0.0483143 Pseudo-metabolite that represents a constraint + 0.0483143 Pseudo-metabolite that represents a constraint + 0.0483143 Pseudo-metabolite that represents a constraint + 0.0483143 Pseudo-metabolite that represents a constraint + 0.0483143 Pseudo-metabolite that represents a constraint + 0.0483143 Pseudo-metabolite that represents a constraint + 0.0483143 Pseudo-metabolite that represents a constraint + 0.0483143 Pseudo-metabolite that represents a constraint + 0.0483143 Pseudo-metabolite that represents a constraint + 0.0483143 Pseudo-metabolite that represents a constraint + 0.0483143 Pseudo-metabolite that represents a constraint + 0.0483143 Pseudo-metabolite that represents a constraint + 0.0483143 Pseudo-metabolite that represents a constraint + 0.0483143 Pseudo-metabolite that represents a constraint + 0.0483143 Pseudo-metabolite that represents a constraint + 0.0483143 Pseudo-metabolite that represents a constraint + 0.0483143 Pseudo-metabolite that represents a constraint + 0.0483143 Pseudo-metabolite that represents a constraint + 0.0483143 Pseudo-metabolite that represents a constraint + 0.0483143 Pseudo-metabolite that represents a constraint + 0.0483143 Pseudo-metabolite that represents a constraint + 0.0483143 Pseudo-metabolite that represents a constraint + 0.0483143 Pseudo-metabolite that represents a constraint + 0.0483143 Pseudo-metabolite that represents a constraint + 0.0483143 Pseudo-metabolite that represents a constraint + 0.0483143 Pseudo-metabolite that represents a constraint + 0.0483143 Pseudo-metabolite that represents a constraint + 0.0483143 Pseudo-metabolite that represents a constraint + 0.0483143 Pseudo-metabolite that represents a constraint + 0.0483143 Pseudo-metabolite that represents a constraint + 0.0483143 Pseudo-metabolite that represents a constraint + 0.0483143 Pseudo-metabolite that represents a constraint + 0.0483143 Pseudo-metabolite that represents a constraint + 0.0483143 Pseudo-metabolite that represents a constraint + 0.0483143 Pseudo-metabolite that represents a constraint + 0.0483143 Pseudo-metabolite that represents a constraint + 0.0483143 Pseudo-metabolite that represents a constraint + 0.0483143 Pseudo-metabolite that represents a constraint + 0.0483143 Pseudo-metabolite that represents a constraint + 0.0483143 Pseudo-metabolite that represents a constraint + 0.0483143 Pseudo-metabolite that represents a constraint + 0.0483143 Pseudo-metabolite that represents a constraint + 0.0483143 Pseudo-metabolite that represents a constraint + 0.0483143 Pseudo-metabolite that represents a constraint + 0.0483143 Pseudo-metabolite that represents a constraint + 0.0483143 Pseudo-metabolite that represents a constraint + 0.0483143 Pseudo-metabolite that represents a constraint + 0.0483143 Pseudo-metabolite that represents a constraint + 0.0483143 Pseudo-metabolite that represents a constraint + 0.0483143 Pseudo-metabolite that represents a constraint + 0.0483143 Pseudo-metabolite that represents a constraint + 0.0483143 Pseudo-metabolite that represents a constraint + 0.0483143 Pseudo-metabolite that represents a constraint + 0.0483143 Pseudo-metabolite that represents a constraint + 0.0483143 Pseudo-metabolite that represents a constraint + 0.0483143 Pseudo-metabolite that represents a constraint + 0.0483143 Pseudo-metabolite that represents a constraint + 0.0483143 Pseudo-metabolite that represents a constraint + 0.0483143 Pseudo-metabolite that represents a constraint + 0.0483143 Pseudo-metabolite that represents a constraint + 0.0483143 Pseudo-metabolite that represents a constraint + 0.0483143 Pseudo-metabolite that represents a constraint + 0.0483143 Pseudo-metabolite that represents a constraint + 0.0483143 Pseudo-metabolite that represents a constraint + 0.0483143 Pseudo-metabolite that represents a constraint + 0.0483143 Pseudo-metabolite that represents a constraint + 0.0483143 Pseudo-metabolite that represents a constraint + 0.0483143 Pseudo-metabolite that represents a constraint + 0.0483143 Pseudo-metabolite that represents a constraint + 0.0483143 Pseudo-metabolite that represents a constraint + 0.0483143 Pseudo-metabolite that represents a constraint + 0.0483143 Pseudo-metabolite that represents a constraint + 0.0483143 Pseudo-metabolite that represents a constraint + 0.0483143 Pseudo-metabolite that represents a constraint + 0.0483143 Pseudo-metabolite that represents a constraint + 0.0483143 Pseudo-metabolite that represents a constraint + 0.0483143 Pseudo-metabolite that represents a constraint + 0.0483143 Pseudo-metabolite that represents a constraint + 0.0483143 Pseudo-metabolite that represents a constraint + 0.0483143 Pseudo-metabolite that represents a constraint + 0.0483143 Pseudo-metabolite that represents a constraint + 0.0483143 Pseudo-metabolite that represents a constraint + 0.0483143 Pseudo-metabolite that represents a constraint + 0.0483143 Pseudo-metabolite that represents a constraint + 0.0483143 Pseudo-metabolite that represents a constraint + 0.0483143 Pseudo-metabolite that represents a constraint + 0.0483143 Pseudo-metabolite that represents a constraint + 0.0483143 Pseudo-metabolite that represents a constraint + 0.0483143 Pseudo-metabolite that represents a constraint + 0.0483143 Pseudo-metabolite that represents a constraint + 0.0483143 Pseudo-metabolite that represents a constraint + 0.0483143 Pseudo-metabolite that represents a constraint + 0.0483143 Pseudo-metabolite that represents a constraint + 0.0483143 Pseudo-metabolite that represents a constraint + 0.0483143 Pseudo-metabolite that represents a constraint + 0.0483143 Pseudo-metabolite that represents a constraint + 0.0483143 Pseudo-metabolite that represents a constraint + 0.0483143 Pseudo-metabolite that represents a constraint + 0.0483143 Pseudo-metabolite that represents a constraint + 0.0483143 Pseudo-metabolite that represents a constraint + 0.0483143 Pseudo-metabolite that represents a constraint + 0.0483143 Pseudo-metabolite that represents a constraint + 0.0483143 Pseudo-metabolite that represents a constraint + 0.0483143 Pseudo-metabolite that represents a constraint + 0.0483143 Pseudo-metabolite that represents a constraint + 0.0483143 Pseudo-metabolite that represents a constraint + 0.0483143 Pseudo-metabolite that represents a constraint + 0.0483143 Pseudo-metabolite that represents a constraint + 0.0483143 Pseudo-metabolite that represents a constraint + 0.0483143 Pseudo-metabolite that represents a constraint + 0.0483143 Pseudo-metabolite that represents a constraint + 0.0483143 Pseudo-metabolite that represents a constraint + 0.0483143 Pseudo-metabolite that represents a constraint + 0.0483143 Pseudo-metabolite that represents a constraint + 0.0483143 Pseudo-metabolite that represents a constraint + 0.0483143 Pseudo-metabolite that represents a constraint + 0.0483143 Pseudo-metabolite that represents a constraint + 0.0483143 Pseudo-metabolite that represents a constraint + 0.0483143 Pseudo-metabolite that represents a constraint + 0.0483143 Pseudo-metabolite that represents a constraint + 0.0483143 Pseudo-metabolite that represents a constraint + 0.0483143 Pseudo-metabolite that represents a constraint + 0.0483143 Pseudo-metabolite that represents a constraint + 0.0483143 Pseudo-metabolite that represents a constraint + 0.0483143 Pseudo-metabolite that represents a constraint + 0.0483143 Pseudo-metabolite that represents a constraint + 0.0483143 Pseudo-metabolite that represents a constraint + 0.0483143 Pseudo-metabolite that represents a constraint + 0.0483143 Pseudo-metabolite that represents a constraint + 0.0483143 Pseudo-metabolite that represents a constraint + 0.0483143 Pseudo-metabolite that represents a constraint + 0.0483143 Pseudo-metabolite that represents a constraint + 0.0483143 Pseudo-metabolite that represents a constraint + 0.0483143 Pseudo-metabolite that represents a constraint + 0.0483143 Pseudo-metabolite that represents a constraint + 0.0483143 Pseudo-metabolite that represents a constraint + 0.0483143 Pseudo-metabolite that represents a constraint + 0.0483143 Pseudo-metabolite that represents a constraint + 0.0483143 Pseudo-metabolite that represents a constraint + 0.0483143 Pseudo-metabolite that represents a constraint + 0.0483143 Pseudo-metabolite that represents a constraint + 0.0483143 Pseudo-metabolite that represents a constraint + 0.0483143 Pseudo-metabolite that represents a constraint + 0.0483143 Pseudo-metabolite that represents a constraint + 0.0483143 Pseudo-metabolite that represents a constraint + 0.0483143 Pseudo-metabolite that represents a constraint + 0.0483143 Pseudo-metabolite that represents a constraint + 0.0483143 Pseudo-metabolite that represents a constraint + 0.0483143 Pseudo-metabolite that represents a constraint + 0.0483143 Pseudo-metabolite that represents a constraint + 0.0483143 Pseudo-metabolite that represents a constraint + 0.0483143 Pseudo-metabolite that represents a constraint + 0.0483143 Pseudo-metabolite that represents a constraint + 0.0483143 Pseudo-metabolite that represents a constraint + 0.0483143 Pseudo-metabolite that represents a constraint + 0.0483143 Pseudo-metabolite that represents a constraint + 0.0483143 Pseudo-metabolite that represents a constraint + 0.0483143 Pseudo-metabolite that represents a constraint + 0.0483143 Pseudo-metabolite that represents a constraint + 0.0483143 Pseudo-metabolite that represents a constraint + 0.0483143 Pseudo-metabolite that represents a constraint + 0.0483143 Pseudo-metabolite that represents a constraint + 0.0483143 Pseudo-metabolite that represents a constraint + 0.0483143 Pseudo-metabolite that represents a constraint + 0.0483143 Pseudo-metabolite that represents a constraint + 0.0483143 Pseudo-metabolite that represents a constraint + 0.0483143 Pseudo-metabolite that represents a constraint + 0.0483143 Pseudo-metabolite that represents a constraint + 0.0483143 Pseudo-metabolite that represents a constraint + 0.0483143 Pseudo-metabolite that represents a constraint + 0.0483143 Pseudo-metabolite that represents a constraint + 0.0483143 Pseudo-metabolite that represents a constraint + 0.0483143 Pseudo-metabolite that represents a constraint + 0.0483143 Pseudo-metabolite that represents a constraint + 0.0483143 Pseudo-metabolite that represents a constraint + 0.0483143 Pseudo-metabolite that represents a constraint + 0.0483143 Pseudo-metabolite that represents a constraint + 0.0483143 Pseudo-metabolite that represents a constraint + 0.0483143 Pseudo-metabolite that represents a constraint + 0.0483143 Pseudo-metabolite that represents a constraint + 0.0483143 Pseudo-metabolite that represents a constraint + 0.0483143 Pseudo-metabolite that represents a constraint + 0.0483143 Pseudo-metabolite that represents a constraint + 0.0483143 Pseudo-metabolite that represents a constraint + 0.0483143 Pseudo-metabolite that represents a constraint + 0.0483143 Pseudo-metabolite that represents a constraint + 0.0483143 Pseudo-metabolite that represents a constraint + 0.0483143 Pseudo-metabolite that represents a constraint + 0.0483143 Pseudo-metabolite that represents a constraint + 0.0483143 Pseudo-metabolite that represents a constraint + 0.0483143 Pseudo-metabolite that represents a constraint + 0.0483143 Pseudo-metabolite that represents a constraint + 0.0483143 Pseudo-metabolite that represents a constraint + 0.0483143 Pseudo-metabolite that represents a constraint + 0.0483143 Pseudo-metabolite that represents a constraint + 0.0483143 Pseudo-metabolite that represents a constraint + 0.0483143 Pseudo-metabolite that represents a constraint + 0.0483143 Pseudo-metabolite that represents a constraint + 0.0483143 Pseudo-metabolite that represents a constraint + 0.0483143 Pseudo-metabolite that represents a constraint + 0.0483143 Pseudo-metabolite that represents a constraint + 0.0966286 Pseudo-metabolite that represents a constraint + 0.193257 Pseudo-metabolite that represents a constraint -> Bacteria in diet [extracellular space]. EXC0050_L, encoded by NA.
- 6 ATP [cytosol] + 6 H2O [cytosol] + Bacteria in diet [extracellular space] -> 6 ADP [cytosol] + 6 H+ [cytosol] + 6 Phosphate [cytosol] + 0.129212 phospholipid component of E. coli diet [extracellular space] + Soluble pool in bacterial diet [extracellular space] + 5.03713 Protein component of bacterial diet [extracellular space] + 0.027377 Peptidoglycan subunit of bacteria [extracellular space] + 0.135796 glycogen [extracellular space] + 0.008331 Lipopolysaccharide (bacteria) [extracellular space] + 0.099745 DNA component of bacterial diet [extracellular space] + 0.636031 RNA component of bacterial diet [extracellular space]. DGR0007_L, encoded by NA.
- DNA component of bacterial diet [extracellular space] -> DNA component of bacterial diet [cytosol]. DGR0010_L, encoded by NA.
- H2O + DNA component of bacterial diet -> H+ + 0.246507 dAMP + 0.253493 dCMP + 0.253493 dGMP + 0.246507 dTMP in the cytosol. DGR0003_I, encoded by ND.
- glycogen [extracellular space] -> glycogen [cytosol]. DGR0027_L, encoded by NA.
- 0.5 Phosphate + glycogen -> 0.5 D-Glucose 1-phosphate + 0.5 Limited dextrin 1 in the cytosol. DGR0028_I (EC 2.4.1.1), encoded by T22F3.3_I.
- Lipopolysaccharide (bacteria) -> KDO(2)-lipid (A) + Outer section of lipopolysaccharide (bacteria) in the extracellular space. DGR0013_L, encoded by ND.
- KDO(2)-lipid (A) [extracellular space] -> KDO(2)-lipid (A) [cytosol]. DGR0014_L, encoded by NA.
- 5 H2O + KDO(2)-lipid (A) + 4 NADH -> 5 tetradecanoate (n-C14:0) + Dodecanoate (n-C12:0) + 4 NAD+ + 2 alpha-D-Ribose 5-phosphate + 2 Pyruvate + 2 D-Glucosamine in the cytosol. DGR0016_I, encoded by ND.
- Outer section of lipopolysaccharide (bacteria) [extracellular space] -> Outer section of lipopolysaccharide (bacteria) [cytosol]. DGR0015_L, encoded by NA.
- 10 H2O + 4 H+ + Outer section of lipopolysaccharide (bacteria) + 2 NADH -> 2 NAD+ + Pyruvate + 9 alpha-D-Glucose + 2 Ethanolamine in the cytosol. DGR0017_I, encoded by ND.
- Peptidoglycan subunit of bacteria [extracellular space] -> Peptidoglycan subunit of bacteria [cytosol]. DGR0011_L, encoded by NA.
- 8 H2O + H+ + Peptidoglycan subunit of bacteria -> 3 L-Alanine + L-Glutamate + L-Lysine + 2 N-Acetyl-D-glucosamine + D-Lactate + CO2 in the cytosol. DGR0012_I, encoded by ND.
- phospholipid component of E. coli diet -> 0.179791 Phosphatidylglycerol (bacteria) + 0.750046 Phosphatidylethanolamine (bacteria) + 0.020146 Phosphatidylserine (bacteria) + 0.050017 Cardiolipin (bacteria) in the extracellular space. DGR0005_L, encoded by NA.
- Cardiolipin (bacteria) [extracellular space] -> Cardiolipin (bacteria) [cytosol]. DGR0022_L, encoded by NA.
- H2O + Cardiolipin (bacteria) -> H+ + Phosphatidylglycerol (bacteria) + Phosphatidate (bacteria) in the cytosol. DGR0023_I, encoded by ND.
- 3 H2O + Phosphatidate (bacteria) -> 2 H+ + Phosphate + 2 R total from bacterial diet + Glycerol in the cytosol. DGR0024_I (EC 3.1.1.4), encoded by ipla-1_I or ipla-2_I or ipla-3_I or ipla-4_I or ipla-5_I or ipla-6_I or ipla-7_I or C07E3.9_I or Y69A2AL.2_I.
- R total from bacterial diet -> 0.056282 tetradecanoate (n-C14:0) + 0.430027 Hexadecanoate (n-C16:0) + 0.042082 Palmitoleic acid + 0.311026 cis-9,10-methylenehexadecanoic acid + 0.065863 cis-11,12-methyleneoctadecanoic acid + 0.09472 Vaccenic acid in the cytosol. DGR0004_I, encoded by NA.
- 3 H2O + Phosphatidylglycerol (bacteria) -> 3 H+ + 2 R total from bacterial diet + Glycerol 3-phosphate + Glycerol in the cytosol. DGR0021_I (EC 3.1.1.4), encoded by ipla-1_I or ipla-2_I or ipla-3_I or ipla-4_I or ipla-5_I or ipla-6_I or ipla-7_I or C07E3.9_I or Y69A2AL.2_I.
- Phosphatidylethanolamine (bacteria) [extracellular space] -> Phosphatidylethanolamine (bacteria) [cytosol]. DGR0018_L, encoded by NA.
- 2 H2O + Phosphatidylethanolamine (bacteria) -> 2 H+ + 2 R total from bacterial diet + sn-Glycero-3-phosphoethanolamine in the cytosol. DGR0019_I (EC 3.1.1.4), encoded by ipla-1_I or ipla-2_I or ipla-3_I or ipla-4_I or ipla-5_I or ipla-6_I or ipla-7_I or C07E3.9_I or Y69A2AL.2_I.
- Phosphatidylglycerol (bacteria) [extracellular space] -> Phosphatidylglycerol (bacteria) [cytosol]. DGR0020_L, encoded by NA.
- Phosphatidylserine (bacteria) [extracellular space] -> Phosphatidylserine (bacteria) [cytosol]. DGR0025_L, encoded by NA.
- 3 H2O + Phosphatidylserine (bacteria) -> 3 H+ + 2 R total from bacterial diet + Glycerol + O-Phospho-L-serine in the cytosol. DGR0026_I (EC 3.1.1.4), encoded by ipla-1_I or ipla-2_I or ipla-3_I or ipla-4_I or ipla-5_I or ipla-6_I or ipla-7_I or C07E3.9_I or Y69A2AL.2_I.
- Protein component of bacterial diet [extracellular space] -> Protein component of bacterial diet [cytosol]. DGR0008_L, encoded by NA.
- H2O + Protein component of bacterial diet -> 0.04507 L-Asparagine + 0.096044 L-Alanine + 0.055304 L-Arginine + 0.04507 L-Aspartate + 0.017123 L-Cysteine + 0.049203 L-Glutamate + 0.049203 L-Glutamine + 0.114544 Glycine + 0.017713 L-Histidine + 0.05432 L-Isoleucine + 0.084235 L-Leucine + 0.064161 L-Lysine + 0.028735 L-Methionine + 0.034639 L-Phenylalanine + 0.04133 L-Proline + 0.040346 L-Serine + 0.047432 L-Threonine + 0.010628 L-Tryptophan + 0.025782 L-Tyrosine + 0.079118 L-Valine in the cytosol. DGR0001_I (EC 3.4.23.-, 3.4.-.-), encoded by asp-1_I or asp-2_I or asp-3_I or asp-5_I or K12H4.7_I.
- RNA component of bacterial diet [extracellular space] -> RNA component of bacterial diet [cytosol]. DGR0009_L, encoded by NA.
- H2O + RNA component of bacterial diet -> H+ + 0.267606 AMP + 0.197183 CMP + 0.317684 GMP + 0.217527 UMP in the cytosol. DGR0002_I, encoded by ND.
- Soluble pool in bacterial diet -> 0.00625 Molybdate + 0.0002 Ubiquinone-8 + 0.0002 Thiamin + 0.000903 Thiamine diphosphate + 0.0002 Adenosylcobalamin + 0.0002 Selenocysteine + 0.0002 Cob(I)alamin + 0.000443 Riboflavin + 0.0002 Protoheme + 0.0002 Pyridoxine + 0.000893 Fe2+ + 0.0002 Pyridoxamine + 0.001172 FMN + 0.0002 Folate + 0.004018 N2-Acetyl-L-ornithine + 0.0002 (R)-Pantothenate + 0.002774 FAD + 0.0002 Pyridoxal + 0.0002 trimethylamine + 0.0002 O-Acetyl-L-serine in the extracellular space. DGR0006_L, encoded by NA.
- Thiamine diphosphate + 2 H2O -> Thiamin + H+ + 2 Phosphate in the extracellular space. DGR0029_L, encoded by NA.